filtered-Reactions.tbl (DriesClose/Validation-PaRMMoSaHN): pyridoxal 5'-phosphate salvage II (plants)
Organism: an organism or community that the file does not name
3 reactions and 1 gene.

- ATP + Pyridoxal → H+ + ADP + Pyridoxal phosphate in the cytosol. ATP:pyridoxal 5'-phosphotransferase (EC 2.7.1.35), encoded by KDHFCO_02410.
- ATP + Pyridoxol → H+ + ADP + Pyridoxine phosphate in the cytosol. ATP:pyridoxine 5'-phosphotransferase (EC 2.7.1.35), encoded by KDHFCO_02410.
- ATP + PM → H+ + ADP + Pyridoxamine phosphate in the cytosol. ATP:pyridoxal 5'-phosphotransferase (EC 2.7.1.35), encoded by KDHFCO_02410.